Path2Models BMID000000141029: Chlorocyclohexane and chlorobenzene degradation
Organism: Burkholderia pseudomallei (strain 1710b)
17 reactions and 24 genes.
The model assigns no subsystems; reactions are grouped by the KEGG pathway of their KEGG reaction, so a group may be only a fragment of its pathway. Arrows are two-way because the pipeline did not curate directions.

1. R06851 (MNXR16938_i), EC 1.14.13.-
   H2O + NADP(+) + benzene-1,2,4-triol <=> H(+) + hydroquinone + dioxygen + NADPH  (intracellular)
   Genes: BURPS1710b_1057 or BURPS1710b_2215 or BURPS1710b_A0738 or BURPS1710b_A1398 or BURPS1710b_A1817 or BURPS1710b_A2448

2. catechol:oxygen 1,2-oxidoreductase (MNXR16933_i), EC 1.13.11.1
   2 H(+) + 2-chloro-cis,cis-muconate(2-) <=> 3-chlorocatechol + dioxygen  (intracellular)
   Genes: BURPS1710b_A0987

3. catechol:oxygen 1,2-oxidoreductase (MNXR60295_i), EC 1.13.11.1
   H(+) + 2,3,5-trichloro-cis,cis-muconate(2-) <=> dioxygen + 3,4,6-trichlorocatechol  (intracellular)
   Genes: BURPS1710b_A0987

4. benzene,NADH:oxygene 1,2-oxidoreductase (MNXR7517_i), EC 1.14.12.3
   H(+) + NADH(2-) + benzene + dioxygen <=> cis-1,2-dihydrobenzene-1,2-diol + NAD(+)  (intracellular)
   Genes: BURPS1710b_A0980 or BURPS1710b_A0981 or BURPS1710b_A2492 or BURPS1710b_A2504

5. R05448 (MNXR59850_i), EC 1.14.13.-
   H2O + 2,6-dichloro-p-hydroquinone + NAD(+) <=> H(+) + NADH(2-) + dioxygen + 2,6-dichlorophenol  (intracellular)
   Genes: BURPS1710b_1057 or BURPS1710b_2215 or BURPS1710b_A0738 or BURPS1710b_A1398 or BURPS1710b_A1817 or BURPS1710b_A2448

6. R05449 (MNXR59851_i), EC 1.14.13.-
   H2O + 2,6-dichloro-p-hydroquinone + Cl(-) + 2 NAD(+) <=> H(+) + 2 NADH(2-) + dioxygen + 2,4,6-trichlorophenol  (intracellular)
   Genes: BURPS1710b_1057 or BURPS1710b_2215 or BURPS1710b_A0738 or BURPS1710b_A1398 or BURPS1710b_A1817 or BURPS1710b_A2448

7. R05446 (MNXR16113_i), EC 1.14.13.-
   H2O + Cl(-) + 5-chlorohydroxyquinol + 2 NAD(+) <=> H(+) + 2 NADH(2-) + 2,5-dichloro-p-quinol + dioxygen  (intracellular)
   Genes: BURPS1710b_A0980 or BURPS1710b_A2504

8. R04258 (MNXR15616_i), EC 1.13.11.1
   2 H(+) + 3-chloro-cis,cis-muconate(2-) <=> 4-chlorocatechol + dioxygen  (intracellular)
   Genes: BURPS1710b_A0987

9. tetrachlorocatechol:oxygen 1,2-oxidoreductase (MNXR61044_i), EC 1.13.11.1
   H(+) + tetrachloro-cis,cis-muconate(2-) <=> dioxygen + tetrachlorocatechol  (intracellular)
   Genes: BURPS1710b_A0987

10. 4-carboxymethylenebut-2-en-4-olide lactonohydrolase (MNXR60298_i), EC 3.1.1.45
   H2O + trans-dienelactone <=> H(+) + maleylacetate  (intracellular)
   Genes: BURPS1710b_0053 or BURPS1710b_A0848 or MetaCyc_GBYB_787_MONOMER or MetaCyc_GBYB_4646_MONOMER or MetaCyc_GBYB_53_MONOMER

11. 4-Carboxymethylenebut-2-en-4-olide lactonohydrolase (MNXR10798_i), EC 3.1.1.45
   H2O + 4-carboxylatomethylenebut-2-en-4-olide <=> H(+) + maleylacetate  (intracellular)
   Genes: BURPS1710b_0053 or BURPS1710b_A0848 or MetaCyc_GBYB_787_MONOMER or MetaCyc_GBYB_4646_MONOMER or MetaCyc_GBYB_53_MONOMER

12. 4-carboxymethylenebut-2-en-4-olide lactonohydrolase (MNXR60296_i), EC 3.1.1.45
   H2O + 2,5-dichloro-trans-dienelactone <=> H(+) + 2,5-dichloro-4-oxohex-2-enedioate(2-)  (intracellular)
   Genes: BURPS1710b_0053 or BURPS1710b_A0848

13. R05511 (MNXR16163_i), EC 3.1.1.45
   H2O + cis-2-chloro-4-carboxylatomethylenebut-2-en-1,4-olide <=> H(+) + 2-chloromaleylacetate  (intracellular)
   Genes: BURPS1710b_0053 or BURPS1710b_A0848

14. R05390 (MNXR16060_i), EC 5.5.1.1
   H(+) + 3-chloro-cis,cis-muconate(2-) <=> CO(2) + Cl(-) + protoanemonin  (intracellular)
   Genes: BURPS1710b_A0986

15. Protoanemonin lactonohydrolase (MNXR41907_i), EC 3.1.1.45
   H2O + protoanemonin <=> H(+) + cis-Acetylacrylate  (intracellular)
   Genes: BURPS1710b_0053 or BURPS1710b_A0848

16. Chloroacetic acid halidohydrolase (MNXR9912_i), EC 3.8.1.10, 3.8.1.2, 3.8.1.3, 3.8.1.9
   H(+) + glycolate + Cl(-) <=> chloroacetate + H2O  (intracellular)
   Genes: BURPS1710b_0537 or BURPS1710b_2616 or BURPS1710b_3596 or BURPS1710b_A0962 or MetaCyc_GBYB_4760_MONOMER or MetaCyc_GBYB_2616_MONOMER or MetaCyc_GBYB_3596_MONOMER

17. 2,3,5-trichlorodienelactone lactonohydrolase (MNXR61046_i), EC 3.1.1.45
   H2O + 2,3,5-Trichlorodienelactone <=> H(+) + 2,3,5-trichloromaleylacetic acid  (intracellular)
   Genes: BURPS1710b_0053 or BURPS1710b_A0848